Model Exported from COBRA Toolbox (hongzhonglu/yeast_GEM_multi_omics_analysis): Transport [c, g]
Organism: Saccharomyces cerevisiae S288C
14 reactions and 2 genes.

1. GDP-mannose antiport (r_1165)
   GDP-alpha-D-mannose (s_0743) + GMP (s_0783) => GDP-alpha-D-mannose (s_0744) + GMP (s_0782)  (cytoplasm)
   Genes: VRG4 [YGL225W]

2. GDP-alpha-D-mannose transport (r_1803)
   GDP-alpha-D-mannose (s_0743) <=> GDP-alpha-D-mannose (s_0744)  (cytoplasm)
   Genes: VRG4 [YGL225W]

3. GDP transport (r_1801)
   GDP (s_0740) <=> GDP (s_0739)  (cytoplasm)

4. H+ diffusion (r_1826)
   H+ (s_0794) <=> H+ (s_0797)  (cytoplasm)

5. water diffusion (r_2095)
   H2O (s_0803) <=> H2O (s_0806)  (cytoplasm)

6. ceramide transport (r_4051)
   ceramide backbone (s_3721) => ceramide backbone (s_3722)  (cytoplasm)
   Note: pseudo-reaction part of the SLIMEr formalism (PR #112); units in mg/gDWh

7. inositol phosphomannosylinositol phosphoceramide transport (r_4052)
   inositol phosphomannosylinositol phosphoceramide backbone (s_0859) => inositol phosphomannosylinositol phosphoceramide backbone (s_3723)  (cytoplasm)
   Note: pseudo-reaction part of the SLIMEr formalism (PR #112); units in mg/gDWh

8. inositol-P-ceramide transport (r_4053)
   inositol-P-ceramide backbone (s_0892) => inositol-P-ceramide backbone (s_3724)  (cytoplasm)
   Note: pseudo-reaction part of the SLIMEr formalism (PR #112); units in mg/gDWh

9. mannosylinositol phosphorylceramide transport (r_4054)
   mannosylinositol phosphorylceramide backbone (s_1114) => mannosylinositol phosphorylceramide backbone (s_3725)  (cytoplasm)
   Note: pseudo-reaction part of the SLIMEr formalism (PR #112); units in mg/gDWh

10. Calcium-transporting ATPase 2 (EC 3.6.3.8) (Golgi Ca(2+)-ATPase) (r_4238)
   H2O + Ca(2+) + ATP => H+ + phosphate + Ca(2+) + ADP  (cytoplasm)
   Genes: PMR1 [YGL167C]
   Note: added after new annotation (PR #142)

11. phosphate transport (r_4607)
   phosphate (s_1322) <=> phosphate (s_1325)  (cytoplasm)

12. UDP transport (r_4609)
   UDP (s_1538) <=> UDP (s_1539)  (cytoplasm)
   Note: added after Gapfilling (PR #185); unknown transporter

13. UMP transport (r_4611)
   UMP (s_1545) <=> UMP (s_1546)  (cytoplasm)

14. UDP-N-acetyl-alpha-D-glucosamine transport (r_4628)
   UDP-N-acetyl-alpha-D-glucosamine (s_1544) <=> UDP-N-acetyl-alpha-D-glucosamine (s_4025)  (cytoplasm)

Genes: VRG4, PMR1